AGORA2 Lactobacillus paracasei LPC 37: Tyrosine metabolism
Organism: Lactobacillus paracasei LPC 37
5 reactions and 18 genes.
Reactions are grouped by the subsystem they have in other AGORA2 strains.

reaction | equation | compartment | EC | gene rule | PMID
3, 4-Dihydroxyphenylethyleneglycol:NAD+ Oxidoreductase | 3,4-Dihydroxymandelaldehyde + H+ + NADH ⇌ 3,4-Dihydroxyphenylethyleneglycol + NAD+ | cytoplasm | 1.1.1.1 | LCALPC37_RS03810 or LCALPC37_RS12575 or WP_003569211.1 or LCALPC37_RS06255 | -
3-Maleylpyruvate cis-trans-isomerase | Maleylpyruvate ⇌ 3-Fumarylpyruvate | cytoplasm | - | WP_003607175.1 or WP_003565921.1 | -
ATP:[protein]-L-tyrosine O-phosphotransferase (receptor-type) | ATP + H+ + Protein tyrosine ⇌ Protein Tyrosine Phosphate + ADP | cytoplasm | - | LCALPC37_RS00410 | -
Tyrosine Transaminase | 2-Oxoglutarate + L-tyrosine ⇌ 3-(4-hydroxyphenyl)pyruvate + L-glutamate | cytoplasm | 2.6.1.1, 2.6.1.5, 2.6.1.57, 2.6.1.9 | 1051656.3.1216_18.peg or 1051656.3.2795_21.peg or 1051656.3.2850_21.peg or 1051656.3.2982_20.peg or 1051656.3.2993_20.peg or 1051656.3.362_18.peg | -
4-Hydroxyphenylpyruvate:oxygen oxidoreductase (decarboxylating) | 2 3-(4-hydroxyphenyl)pyruvate + O2 → 2 4-hydroxyphenylacetate + 2 CO2 | cytoplasm | - | WP_003606970.1 or LCALPC37_RS13265 or WP_003577806.1 or WP_003579748.1 or LCALPC37_RS08440 | -

Genes: LCALPC37_RS03810, LCALPC37_RS12575, WP_003569211.1, LCALPC37_RS06255, WP_003606970.1, LCALPC37_RS13265, WP_003577806.1, WP_003579748.1, LCALPC37_RS08440, WP_003607175.1, WP_003565921.1, LCALPC37_RS00410, 1051656.3.1216_18.peg, 1051656.3.2795_21.peg, 1051656.3.2850_21.peg, 1051656.3.2982_20.peg, 1051656.3.2993_20.peg, 1051656.3.362_18.peg